One subsystem of AGORA2 Haemophilus haemolyticus M19501, a genome-scale metabolic model of Haemophilus haemolyticus M19501, version 2.01: 11 reactions and 12 genes.
Reactions are grouped by the subsystem they have in other AGORA2 strains.

1. arabinose-5-phosphate isomerase, EC 5.3.1.13
   D-ribulose 5-phosphate(2-) ⇌ D-Arabinose 5-phosphate  (cytoplasm)
   Genes: g.23309.CDS.1574

2. L-arabinose isomerase, EC 5.3.1.4
   L-arabinose ⇌ L-Ribulose  (cytoplasm)
   Genes: g.23309.CDS.1140 or g.23309.CDS.1466

3. D ribose aldose ketose isomerase
   D-ribose ⇌ D-ribulose  (cytoplasm)
   Genes: g.23309.CDS.1665 or g.23309.CDS.1771

4. glucuronate isomerase (D-glucuronate), EC 5.3.1.12
   D-glucuronate ⇌ D-Fructuronate  (cytoplasm)
   Genes: g.23309.CDS.185

5. Mannonate oxidoreductase, EC 1.1.1.57
   D-Mannonate + NAD+ ⇌ D-Fructuronate + H+ + NADH  (cytoplasm)
   Genes: g.23309.CDS.488

6. glucuronate isomerase (D-galacturonate), EC 5.3.1.12
   D-Galacturonate ⇌ D-Tagaturonate  (cytoplasm)
   Genes: g.23309.CDS.185

7. D-mannonate hydrolyase, EC 4.2.1.8
   D-Mannonate → 2-Dehydro-3-deoxy-D-gluconate + H2O  (cytoplasm)
   Genes: g.23309.CDS.457

8. 2-dehydro-3-deoxygluconokinase, EC 2.7.1.178, 2.7.1.45
   2-Dehydro-3-deoxy-D-gluconate + ATP → 2-Dehydro-3-deoxy-D-gluconate 6-phosphate + ADP + H+  (cytoplasm)
   Genes: 1028803.3.peg.230

9. ATP:D-ribulose-5-phosphate 1-phosphotransferase, EC 2.7.1.19
   ATP + D-ribulose 5-phosphate(2-) ⇌ ADP + H+ + D-Ribulose 1,5-bisphosphate  (cytoplasm)
   Genes: g.23309.CDS.1722

10. L-ribulose-5-phosphate 3-epimerase
   L-Ribulose 5-phosphate ⇌ L-Xylulose 5-phosphate  (cytoplasm)
   Genes: 1028803.3.peg.380

11. xylose isomerase, EC 5.3.1.5
   aldehydo-D-xylose ⇌ D-xylulose  (cytoplasm)
   Genes: g.23309.CDS.1451

Subsystem: Pentose and glucuronate interconversions